Path2Models BMID000000142007: Chloroalkane and chloroalkene degradation
Organism: Propionibacterium acnes TypeIA2 P.acn31
2 reactions and 1 gene.
The model assigns no subsystems; reactions are grouped by the KEGG pathway of their KEGG reaction, so a group may be only a fragment of its pathway. Arrows are two-way because the pipeline did not curate directions.

- 4 H(+) + 3 Cl(-) + glyoxylate + NAD(+) <=> H(+) + NADH(2-) + trichloroethene + H2O + dioxygen in the intracellular. toluene dioxygenase (EC 1.14.12.11), encoded by TIA2EST36_07740.
- 5 H(+) + 2 formate + 3 Cl(-) + NAD(+) <=> H(+) + NADH(2-) + trichloroethene + 2 H2O + dioxygen in the intracellular. toluene dioxygenase (EC 1.14.12.11), encoded by TIA2EST36_07740.